One subsystem of Path2Models BMID000000142135, a genome-scale metabolic model of Helicobacter pylori (strain 35A): 1 reaction and 1 gene.
The model assigns no subsystems; reactions are grouped by the KEGG pathway of their KEGG reaction, so a group may be only a fragment of its pathway. Arrows are two-way because the pipeline did not curate directions.

- Dimethylallyl diphosphate + polynucleotide <-> diphosphate(3-) + tRNA containing 6-isopentenyladenosine in the intracellular. delta2-isopentenyl-diphosphate:tRNA isopentenyltransferase (EC 2.5.1.75, 2.5.1.8), encoded by HMPREF4655_20007.

Subsystem: Zeatin biosynthesis